Organism: Homo sapiens
Category: Metabolite Pathway / Metabolic

Summary:
A triglyceride (TG, triacylglycerol, TAG, or triacylglyceride) is an ester derived from glycerol and three fatty acids. Triglycerides are the main constituents of body fat in humans and other animals, as well as vegetable fat. They are also present in the blood to enable the bidirectional transference of adipose fat and blood glucose from the liver, and are a major component of human skin oils. (Wikipedia) De novo biosynthesis of triglycerides is also known as the phosphatidic acid pathway, and it is mainly associated with the liver and adipose tissue. All membrane-localized enzymes are coloured dark green in the image. First, dihydroxyacetone phosphate (or glycerone phosphate) from glycolysis is used by the cytosolic enzyme glycerol-3-phosphate dehydrogenase [NAD(+)] to synthesize sn-glycerol 3-phosphate. Second, the mitochondrial outer membrane enzyme glycerol-3-phosphate acyltransferase esterifies an acyl-group to the sn-1 position of sn-glycerol 3-phosphate to form 1-acyl-sn-glycerol 3-phosphate (lysophosphatidic acid or LPA). The next three steps are localized to the endoplasmic reticulum membrane. The enzyme 1-acyl-sn-glycerol-3-phosphate acyltransferase converts LPA into phosphatidic acid (1,2-diacyl-sn-glycerol 3-phosphate) by esterifying an acyl-group to the sn-2 position of the glycerol backbone. Next, magnesium-dependent phosphatidate phosphatase catalyzes the conversion of phosphatidic acid into diacylglycerol. Last, the enzyme diacylglycerol O-acyltransferase synthesizes triacylglycerol from diacylglycerol and a fatty acyl-CoA.

Proteins:
Glycerol-3-phosphate acyltransferase 1, mitochondrial (GPAM, Q9HCL2); Glycerol-3-phosphate dehydrogenase [NAD(+)], cytoplasmic (GPD1, P21695); 1-acyl-sn-glycerol-3-phosphate acyltransferase alpha (AGPAT1, Q99943); Diacylglycerol O-acyltransferase 1 (DGAT1, O75907); Phosphatidate phosphatase LPIN1 (LPIN1, Q14693)

Metabolites:
Coenzyme A; DG(22:1(13Z)/20:1(11Z)/0:0); Dihydroxyacetone phosphate; Eicosadienoyl-CoA; Erucoyl-CoA; Glycerol 3-phosphate; Gondoyl-CoA; Hydrogen Ion; LPA(22:1(13Z)/0:0); NAD; NADH; PA(22:1(13Z)/20:1(11Z)); Phosphate; TG(22:1(13Z)/20:1(11Z)/20:2(11Z,14Z)); Water

Reactions and transport:
1. NADH + Dihydroxyacetone phosphate + Hydrogen Ion => NAD + Glycerol 3-phosphate; catalysed by Glycerol-3-phosphate dehydrogenase [NAD(+)], cytoplasmic (GPD1)
2. Glycerol 3-phosphate + Erucoyl-CoA => Coenzyme A + LPA(22:1(13Z)/0:0); catalysed by Glycerol-3-phosphate acyltransferase 1, mitochondrial (GPAM)
3. LPA(22:1(13Z)/0:0) + Gondoyl-CoA => Coenzyme A + PA(22:1(13Z)/20:1(11Z)); catalysed by 1-acyl-sn-glycerol-3-phosphate acyltransferase alpha (AGPAT1)
4. Water + PA(22:1(13Z)/20:1(11Z)) => DG(22:1(13Z)/20:1(11Z)/0:0) + Phosphate; catalysed by Phosphatidate phosphatase LPIN1 (LPIN1)
5. DG(22:1(13Z)/20:1(11Z)/0:0) + Eicosadienoyl-CoA => Coenzyme A + TG(22:1(13Z)/20:1(11Z)/20:2(11Z,14Z)); catalysed by Diacylglycerol O-acyltransferase 1 (DGAT1)

Linked pathways:
Glycolysis via Dihydroxyacetone phosphate

References:
PMID 18238778, PMID 21873652, PMID 16214399, PMID 8944226, PMID 24549054, PMID 7772607, PMID 14702039, PMID 17974005

Pathway: De Novo Triacylglycerol Biosynthesis TG(22:1(13Z)/20:1(11Z)/20:2(11Z,14Z)) (SMP0036854, PW037756)